1260918.5 (emmamglass/ProbioticsAndWomensHealth): Benzoate degradation
Organism: Mycobacterium fragae
17 reactions and 64 genes.
The model file names no subsystems; reactions are grouped by the subsystem or pathway that their identifiers have in BiGG, VMH, KEGG or MetaCyc, so a group may be only a fragment of its pathway.
The model names genes by KEGG entries, such as gom:D7316_03125. These are probably homologs, not this organism's own genes.

reaction | equation | compartment | EC | gene rule | PMID
4-Carboxymuconolactone carboxy-lyase | 4-Carboxymuconolactone + H+ → 3-oxoadipate-enol-lactone + CO2 | cytosol | 4.1.1.44 | gom:D7316_03125 or mter:4434518_02664 or mao:MAP4_3260 or lwd:JCM16777_1142 or pfe:PSF113_3452 or mnv:MNVI_09810 or srub:C2R22_15045 or mxe:MYXE_12420 or vpe:Varpa_4092 or salf:SMD44_06950 or fre:Franean1_4779 or mphl:MPHLCCUG_03778 or req:REQ_33590 or rpj:N234_32957 or ddr:Deide_1p01340 | -
4-Carboxymethylbut-3-en-4-olide enol-lactonohydrolase | 3-oxoadipate-enol-lactone + H2O ⇌ 3-Oxoadipate + H+ | cytosol | 3.1.1.24 | mmc:Mmcs_5083 or mter:4434518_02664 or pdx:Psed_6052 or hpar:AL518_17510 or pdx:Psed_5053 or metp:C1M51_07500 or brc:BCCGELA001_25830 or nre:BES08_14150 or rpod:E0E05_11510 or micc:AUP74_02287 or pdr:H681_16870 or salf:SMD44_06950 or mamo:A6B35_32460 or req:REQ_33590 or rpj:N234_32957 or ddr:Deide_1p01340 | -
rxn03864 | 2-Hydroxycyclohexane-1-carboxyl-CoA + NAD → 2-Oxocyclohexane-1-carbonyl-CoA + NADH + H+ | cytosol | 1.1.1.- | mche:BB28_06810 or msd:MYSTI_04826 or mnv:MNVI_11910 or srn:A4G23_05459 or mir:OCQ_27020 or mxe:MYXE_11090 or sphd:HY78_26210 or cdn:BN940_15401 or mxe:MYXE_44160 | -
pimeloyl-CoA:NAD+ oxidoreductase | Pimeloyl-CoA + NAD ⇌ 6-Carboxyhex-2-enoyl-CoA + NADH + H+ | cytosol | 1.3.1.62 | adn:Alide_3276 or adk:Alide2_1171 or rme:Rmet_5530 | -
4-Hydroxy-4-Methyl-2-Oxoglutarate Pyruvate-Lyase (Pyruvate-Forming) | Parapyruvate ⇌ 2 Pyruvate | cytosol | 4.1.3.17 | mid:MIP_04740 or stre:GZL_00903 or psea:WY02_09710 | -
4-Carboxy-4-Hydroxy-2-Oxoadipate Oxaloacetate-Lyase (Pyruvate-Forming) | 4-Carboxy-4-hydroxy-2-oxoadipate ⇌ Pyruvate + Oxaloacetate | cytosol | 4.1.3.17 | mid:MIP_04740 or stre:GZL_00903 or psea:WY02_09710 | -
(S)-3-Hydroxybutanoyl-CoA:NADP+ oxidoreductase | NADPH + H+ + Acetoacetyl-CoA ⇌ NADP + (S)-3-Hydroxybutyryl-CoA | cytosol | 1.1.1.157 | mpa:MAP_3962 | -
Protocatechuate:oxygen 3,4-oxidoreductase (decyclizing) | Protocatechuate + O2 → 3-Carboxy-cis,cis-muconate + 2 H+ | cytosol | 1.13.11.3 | mxe:MYXE_30340 or mnv:MNVI_35270 | -
2-Hydroxy-4-oxobutane-1,2,4-tricarboxylate 2,3-hydro-lyase | 4-Carboxy-4-hydroxy-2-oxoadipate ⇌ 4-Oxalomesaconate + H2O | cytosol | 4.2.1.83 | sacs:SUSAZ_05460 or satk:SA2016_0447 or hee:hmeg3_19350 | -
rxn03896 | Hexahydrobenzoic acid + ATP + CoA → Cyclohexane-1-carboxyl-CoA + PPi + AMP + H+ | cytosol | 6.2.1.- | fsy:FsymDg_2004 or mxe:MYXE_48190 or sphp:LH20_19430 | -
3-hydroxypimeloyl-CoA:NAD+ oxidoreductase | 3-Hydroxypimelyl-CoA + NAD ⇌ 3-Ketopimelyl-CoA + NADH + H+ | cytosol | 1.1.1.259 | cbw:RR42_s3042 or mhad:B586_05760 | -
dicarboxylate 3oxoacyl-coa thiolase (c7:0) | 3-Ketopimelyl-CoA + CoA ⇌ Glutaryl-CoA + Acetyl-CoA | cytosol | 2.3.1.- | mxe:MYXE_09880 or mxe:MYXE_07010 or mav:MAV_3681 or mia:OCU_11800 or myo:OEM_07820 | -
Catechol:oxygen 2,3-oxidoreductase(decyclizing) | Catechol + O2 → 2-Hydroxymuconic semialdehyde + H+ | cytosol | 1.13.11.2 | reu:Reut_B5807 | -
2-Hydroxymuconate-Semialdehyde Formylhydrolase | 2-Hydroxymuconic semialdehyde + H2O → Formate + H+ + Oxopent-4-enoate | cytosol | 3.7.1.9 | mia:OCU_07410 or hch:HCH_03715 or fla:SY85_23985 | -
2,3-dihydroxybenzenesulfonate 2,3-dioxygenase | 3-Sulfocatechol + H2O + O2 → 2 H+ + Sulfite + 2-Hydroxymuconate | cytosol | 1.13.11.2 | reu:Reut_B5807 | -
4-oxalocrotonate tautomerase | 2-Hydroxymuconate ⇌ 4-Oxalocrotonate | cytosol | 5.3.2.-, 5.3.2.6 | splu:LK06_027580 or nst:Nstercoris_02125 | -
2-Carboxy-2,5-dihydro-5-oxofuran-2-acetate lyase (decyclizing) | 4-Carboxymuconolactone → H+ + 3-Carboxy-cis,cis-muconate | cytosol | 5.5.1.2 | mxe:MYXE_30330 | -